Pathway: Nicotinate and nicotinamide metabolism - Enterobacteriaceae bacterium ENNIH2
KEGG pathway ebc00760
Organism: Enterobacteriaceae bacterium ENNIH2 (Prokaryotes > Bacteria > Enterobacteria > unclassified Enterobacteriaceae)
Derived from the reference map by orthology, which does not show that the pathway is active here.
Only part of this genome's gene assignments is listed here.
Class: Metabolism > Metabolism of cofactors and vitamins

[NAD biosynthesis, aspartate => quinolinate => NAD (module M00115, complete in this genome)]
(1) L-Aspartate => Iminoaspartate. L-Aspartate + Oxygen <=> Iminoaspartate + Hydrogen peroxide (R00481, EC 1.4.3.16). Catalysed by L-aspartate oxidase: C2U52_15290.
(2) Iminoaspartate => Quinolinate. Quinolinate + 2 H2O + Orthophosphate <=> Iminoaspartate + Glycerone phosphate (R04292, EC 2.5.1.72). Catalysed by quinolinate synthase: C2U52_28520.
(3) Quinolinate => Nicotinate D-ribonucleotide. Nicotinate D-ribonucleotide + Diphosphate + CO2 <=> Quinolinate + 5-Phospho-alpha-D-ribose 1-diphosphate (R03348, EC 2.4.2.19). Catalysed by nicotinate-nucleotide pyrophosphorylase (carboxylating): C2U52_02835.
(4) Nicotinate D-ribonucleotide <=> Deamino-NAD+. ATP + Nicotinate D-ribonucleotide <=> Diphosphate + Deamino-NAD+ (R03005, EC 2.7.7.18). Catalysed by nicotinate-nucleotide adenylyltransferase: C2U52_28940.
(5) Deamino-NAD+ => NAD+. ATP + Deamino-NAD+ + Ammonia <=> AMP + Diphosphate + NAD+ (R00189, EC 6.3.1.5). Catalysed by NAD+ synthase: nadE (C2U52_20720).

[Further reactions]
Succinate semialdehyde => Succinate. Succinate semialdehyde + NAD+ + H2O <=> Succinate + NADH + H+ (R00713, EC 1.2.1.16, 1.2.1.24). Catalysed by succinate-semialdehyde dehydrogenase / glutarate-semialdehyde dehydrogenase: gabD (C2U52_11080); succinate-semialdehyde dehydrogenase: C2U52_22530.
Succinate semialdehyde => Succinate. Succinate semialdehyde + NADP+ + H2O <=> Succinate + NADPH + H+ (R00714, EC 1.2.1.16, 1.2.1.79). Catalysed by succinate-semialdehyde dehydrogenase / glutarate-semialdehyde dehydrogenase: gabD; succinate-semialdehyde dehydrogenase: C2U52_22530.
Nicotinate D-ribonucleotide <=> Nicotinate. Nicotinate D-ribonucleotide + Diphosphate + ADP + Orthophosphate <=> Nicotinate + 5-Phospho-alpha-D-ribose 1-diphosphate + ATP + H2O + H+ (R01724, EC 6.3.4.21). Catalysed by nicotinate phosphoribosyltransferase: pncB (C2U52_27420).
Nicotinate D-ribonucleotide => Nicotinate D-ribonucleoside. Nicotinate D-ribonucleotide + H2O <=> Nicotinate D-ribonucleoside + Orthophosphate (R03346, EC 3.1.3.5). Catalysed by 5'-nucleotidase: C2U52_05245; 5'-nucleotidase: C2U52_28815; 5'/3'-nucleotidase: C2U52_14430, C2U52_24465; 5'-nucleotidase / UDP-sugar diphosphatase: ushA (C2U52_30370).
Nicotinate D-ribonucleoside <=> Nicotinate. Nicotinate D-ribonucleoside + Orthophosphate <=> Nicotinate + alpha-D-Ribose 1-phosphate + H+ (R02295, EC 2.4.2.1). Catalysed by purine-nucleoside phosphorylase: deoD (C2U52_03550).
Deamino-NAD+ => Nicotinate D-ribonucleotide. Deamino-NAD+ + H2O <=> AMP + Nicotinate D-ribonucleotide (R03004, EC 3.6.1.22, 3.6.1.9). Catalysed by NAD+ diphosphatase: C2U52_06685; nucleoside triphosphate diphosphatase: C2U52_14320.
Nicotinamide => Nicotinate. Nicotinamide + H2O <=> Nicotinate + Ammonia (R01268, EC 3.5.1.19). Catalysed by nicotinamidase/pyrazinamidase: C2U52_20550.
NAD+ => Nicotinamide D-ribonucleotide. NAD+ + H2O <=> AMP + Nicotinamide D-ribonucleotide (R00103, EC 3.6.1.22, 3.6.1.9). Catalysed by NAD+ diphosphatase: C2U52_06685; nucleoside triphosphate diphosphatase: C2U52_14320.
Nicotinamide D-ribonucleotide <=> NAD+. ATP + Nicotinamide D-ribonucleotide <=> Diphosphate + NAD+ (R00137, EC 2.7.7.18). Catalysed by nicotinate-nucleotide adenylyltransferase: C2U52_28940.
NAD+ => NADP+. ATP + NAD+ <=> ADP + NADP+ (R00104, EC 2.7.1.23). Catalysed by NAD+ kinase: C2U52_15055.
NAD+ <=> NADP+. NADPH + NAD+ <=> NADP+ + NADH (R00112, EC 1.6.1.1). Catalysed by NAD(P) transhydrogenase: C2U52_07400.
NAD+ => Nicotinamide. NAD+ + Histone N6-acetyl-L-lysine + H2O <=> Nicotinamide + Histone-L-lysine + O-Acetyl-ADP-ribose + H+ (R10633, EC 2.3.1.286). Catalysed by NAD-dependent protein deacetylase/lipoamidase: C2U52_20090.
NAD+ => Nicotinamide. NAD+ + Protein N6-acetyl-L-lysine + H2O <=> Nicotinamide + Protein lysine + O-Acetyl-ADP-ribose + H+ (R10634, EC 2.3.1.286). Catalysed by NAD-dependent protein deacetylase/lipoamidase: C2U52_20090.
NAD+ <=> NADP+. NADPH + NAD+ + H+ <=> NADP+ + NADH + H+ (R13176, EC 7.1.1.1). Catalysed by proton-translocating NAD(P)+ transhydrogenase subunit alpha: pntA (C2U52_21345); proton-translocating NAD(P)+ transhydrogenase subunit beta: C2U52_21350.
Nicotinamide D-ribonucleotide <=> Nicotinamide. Nicotinamide D-ribonucleotide + Diphosphate <=> Nicotinamide + 5-Phospho-alpha-D-ribose 1-diphosphate (R01271, EC 2.4.2.12). Catalysed by nicotinamide phosphoribosyltransferase: C2U52_10410.
Nicotinamide D-ribonucleotide => Nicotinate D-ribonucleotide. Nicotinamide D-ribonucleotide + H2O <=> Nicotinate D-ribonucleotide + Ammonia (R02322, EC 3.5.1.42). Catalysed by nicotinamide-nucleotide amidase: C2U52_14745.
Nicotinamide D-ribonucleotide => Nicotinamide-beta-riboside. Nicotinamide D-ribonucleotide + H2O <=> Nicotinamide-beta-riboside + Orthophosphate (R02323, EC 3.1.3.5). Catalysed by 5'-nucleotidase: C2U52_05245; 5'-nucleotidase: C2U52_28815; 5'/3'-nucleotidase: C2U52_14430, C2U52_24465; 5'-nucleotidase / UDP-sugar diphosphatase: ushA.
Nicotinamide-beta-riboside <=> Nicotinamide. Nicotinamide-beta-riboside + Orthophosphate <=> Nicotinamide + alpha-D-Ribose 1-phosphate (R02294, EC 2.4.2.1). Catalysed by purine-nucleoside phosphorylase: deoD.

[Modules complete in this genome]
NAD biosynthesis, aspartate => quinolinate => NAD (M00115)
